Path2Models BMID000000141594: Fatty acid degradation
Organism: Pelagibacterium halotolerans (strain JCM 15775 / CGMCC 1.7692 / B2)
29 reactions and 30 genes.
The model assigns no subsystems; reactions are grouped by the KEGG pathway of their KEGG reaction, so a group may be only a fragment of its pathway. Arrows are two-way because the pipeline did not curate directions.

- H(+) + palmitoyl-CoA + FAD <=> H(+) + FADH2 + (E)-hexadec-2-enoyl-CoA in the intracellular. Palmitoyl-CoA:oxygen 2-oxidoreductase (EC 1.3.3.6, 1.3.8.7, 1.3.8.8, 1.3.8.9, 1.3.99.-, 1.3.99.13, 1.3.99.3), encoded by KKY_2526. KEGG R01279.
- H2O + (E)-hexadec-2-enoyl-CoA <=> (S)-3-hydroxypalmitoyl-CoA in the intracellular. (S)-3-Hydroxyhexadecanoyl-CoA hydro-lyase (EC 4.2.1.17, 4.2.1.74), encoded by KKY_2525 or KKY_3111. KEGG R04738.
- H(+) + NADH(2-) + 3-oxopalmitoyl-CoA(4-) <=> NAD(+) + (S)-3-hydroxypalmitoyl-CoA in the intracellular. (S)-3-Hydroxyhexadecanoyl-CoA:NAD+ oxidoreductase (EC 1.1.1.211, 1.1.1.35), encoded by KKY_2525. KEGG R04737.
- H(+) + NADH(2-) + acetoacetyl-CoA(4-) <=> (S)-3-hydroxybutanoyl-CoA(4-) + NAD(+) in the intracellular. (S)-3-Hydroxybutanoyl-CoA:NAD+ oxidoreductase (EC 1.1.1.157, 1.1.1.211, 1.1.1.35), encoded by KKY_2525. KEGG R01975.
- H2O + crotonoyl-CoA(4-) <=> (S)-3-hydroxybutanoyl-CoA(4-) in the intracellular. (S)-3-Hydroxybutanoyl-CoA hydro-lyase (EC 4.2.1.-, 4.2.1.116, 4.2.1.17, 4.2.1.55), encoded by KKY_2525 or KKY_3111 or KKY_2680 or MetaCyc_GJXT_151_MONOMER or MetaCyc_GJXT_153_MONOMER or MetaCyc_GJXT_2316_MONOMER or MetaCyc_GJXT_2675_MONOMER. KEGG R03026.
- (R)-3-hydroxybutanoyl-CoA(4-) <=> (S)-3-hydroxybutanoyl-CoA(4-) in the intracellular. (S)-3-Hydroxybutanoyl-CoA 3-epimerase (EC 5.1.2.3), encoded by KKY_2525. KEGG R03276.
- H(+) + NADH(2-) + 3-oxohexanoyl-CoA <=> (S)-3-hydroxyhexanoyl-CoA + NAD(+) in the intracellular. (S)-hydroxyhexanoyl-CoA:NAD+ oxidoreductase (EC 1.1.1.211, 1.1.1.35), encoded by KKY_2525. KEGG R04748.
- H2O + trans-hex-2-enoyl-CoA <=> (S)-3-hydroxyhexanoyl-CoA in the intracellular. (S)-Hydroxyhexanoyl-CoA hydro-lyase (EC 4.2.1.-, 4.2.1.17, 4.2.1.74), encoded by KKY_2525 or KKY_3111. KEGG R04749.
- H(+) + NADH(2-) + 3-oxooctanoyl-CoA <=> (S)-3-hydroxyoctanoyl-CoA + NAD(+) in the intracellular. (S)-hydroxyoctanoyl-CoA:NAD+ oxidoreductase (EC 1.1.1.211, 1.1.1.35), encoded by KKY_2525. KEGG R04745.
- H2O + trans-oct-2-enoyl-CoA <=> (S)-3-hydroxyoctanoyl-CoA in the intracellular. (S)-Hydroxyoctanoyl-CoA hydro-lyase (EC 4.2.1.17, 4.2.1.74), encoded by KKY_2525 or KKY_3111. KEGG R04746.
- H(+) + NADH(2-) + 3-oxodecanoyl-CoA <=> (S)-3-hydroxydecanoyl-CoA + NAD(+) in the intracellular. (S)-hydroxydecanoyl-CoA:NAD+ oxidoreductase (EC 1.1.1.211, 1.1.1.35), encoded by KKY_2525. KEGG R04743.
- H2O + trans-dec-2-enoyl-CoA <=> (S)-3-hydroxydecanoyl-CoA in the intracellular. (S)-Hydroxydecanoyl-CoA hydro-lyase (EC 4.2.1.17, 4.2.1.74), encoded by KKY_2525 or KKY_3111 or MetaCyc_GJXT_151_MONOMER or MetaCyc_GJXT_153_MONOMER or MetaCyc_GJXT_2316_MONOMER or MetaCyc_GJXT_2675_MONOMER. KEGG R04744.
- H(+) + NADH(2-) + 3-oxolauroyl-CoA <=> (S)-3-hydroxylauroyl-CoA + NAD(+) in the intracellular. (S)-3-hydroxydodecanoyl-CoA:NAD+ oxidoreductase (EC 1.1.1.211, 1.1.1.35), encoded by KKY_2525. KEGG R04741.
- H2O + trans-dodec-2-enoyl-CoA(4-) <=> (S)-3-hydroxylauroyl-CoA in the intracellular. (S)-3-Hydroxydodecanoyl-CoA hydro-lyase (EC 4.2.1.17, 4.2.1.74), encoded by KKY_2525 or KKY_3111. KEGG R04170.
- H(+) + NADH(2-) + aldehyde <=> NAD(+) + a primary alcohol in the intracellular. primary_alcohol:NAD+ oxidoreductase (EC 1.1.1.1, 1.1.1.71), encoded by KKY_1743 or KKY_3847 or MetaCyc_GJXT_109_MONOMER or MetaCyc_GJXT_200_MONOMER or MetaCyc_GJXT_341_MONOMER or MetaCyc_GJXT_2674_MONOMER or MetaCyc_GJXT_3899_MONOMER. KEGG R00623, R07326.
- H(+) + NADH(2-) + 3-oxotetradecanoyl-CoA <=> (S)-3-hydroxytetradecanoyl-CoA + NAD(+) in the intracellular. (S)-3-Hydroxytetradecanoyl-CoA:NAD+ oxidoreductase (EC 1.1.1.211, 1.1.1.35), encoded by KKY_2525. KEGG R04739.
- H2O + trans-tetradec-2-enoyl-CoA <=> (S)-3-hydroxytetradecanoyl-CoA in the intracellular. (S)-3-Hydroxytetradecanoyl-CoA hydro-lyase (EC 4.2.1.17, 4.2.1.74), encoded by KKY_2525 or KKY_3111. KEGG R04740.
- H2O + aldehyde + NAD(+) <=> 2 H(+) + NADH(2-) + fatty acid anion in the intracellular. Aldehyde:NAD+ oxidoreductase (EC 1.2.1.3, 1.2.1.5), encoded by KKY_2530 or KKY_26 or KKY_3793 or MetaCyc_GJXT_26_MONOMER or MetaCyc_GJXT_2525_MONOMER or MetaCyc_GJXT_2631_MONOMER or MetaCyc_GJXT_3829_MONOMER. KEGG R00538, R00631.
- H(+) + myristoyl-CoA(4-) + FAD <=> H(+) + FADH2 + trans-tetradec-2-enoyl-CoA in the intracellular. Tetradecanoyl-CoA:(acceptor) 2,3-oxidoreductase (EC 1.3.3.6, 1.3.8.7, 1.3.8.8, 1.3.8.9, 1.3.99.-, 1.3.99.13, 1.3.99.3), encoded by KKY_2526. KEGG R03990.
- H(+) + lauroyl-CoA(4-) + FAD <=> H(+) + FADH2 + trans-dodec-2-enoyl-CoA(4-) in the intracellular. Lauroyl-CoA:(acceptor) 2,3-oxidoreductase (EC 1.3.3.6, 1.3.8.7, 1.3.8.8, 1.3.99.-, 1.3.99.13, 1.3.99.3), encoded by KKY_2526. KEGG R03857.
- H(+) + FADH2 + trans-dec-2-enoyl-CoA <=> H(+) + decanoyl-CoA + FAD in the intracellular. Decanoyl-CoA:(acceptor) 2,3-oxidoreductase (EC 1.3.3.6, 1.3.8.7, 1.3.8.8, 1.3.99.-, 1.3.99.13, 1.3.99.3), encoded by KKY_2526. KEGG R04754.
- H(+) + octanoyl-CoA(4-) + FAD <=> H(+) + FADH2 + trans-oct-2-enoyl-CoA in the intracellular. Octanoyl-CoA:oxygen 2-oxidoreductase (EC 1.3.3.6, 1.3.8.7, 1.3.8.8, 1.3.99.-, 1.3.99.13, 1.3.99.3), encoded by KKY_2526. KEGG R03777.
- H(+) + FADH2 + trans-hex-2-enoyl-CoA <=> H(+) + hexanoyl-CoA + FAD in the intracellular. Hexanoyl-CoA:(acceptor) 2,3-oxidoreductase (EC 1.3.3.6, 1.3.8.1, 1.3.8.7, 1.3.8.8, 1.3.99.-, 1.3.99.13, 1.3.99.2, 1.3.99.3), encoded by KKY_2526. KEGG R04751.
- H(+) + crotonoyl-CoA(4-) + FADH2 <=> H(+) + butanoyl-CoA + FAD in the intracellular. Butanoyl-CoA:oxygen 2-oxidoreductase (EC 1.3.3.6, 1.3.8.1, 1.3.8.7, 1.3.99.-, 1.3.99.2, 1.3.99.3), encoded by KKY_2526. KEGG R01175.
- CoA + 3-oxohexanoyl-CoA <=> acetyl-CoA(4-) + butanoyl-CoA in the intracellular. butanoyl-CoA:acetyl-CoA C-butanoyltransferase (EC 2.3.1.155, 2.3.1.16, 2.3.1.9), encoded by KKY_2317 or KKY_2324 or KKY_2524. KEGG R01177.
- CoA + acetoacetyl-CoA(4-) <=> 2 acetyl-CoA(4-) in the intracellular. Acetyl-CoA:acetyl-CoA C-acetyltransferase (EC 2.3.1.16, 2.3.1.9), encoded by KKY_2317 or KKY_2324 or KKY_2524. KEGG R00238.
- trans,cis-Lauro-2,6-dienoyl-CoA <=> cis,cis-3,6-Dodecadienoyl-CoA in the intracellular. cis,cis-3,6-Dodecadienoyl-CoA delta3-cis-delta2-trans-isomerase (EC 5.3.3.8), encoded by KKY_2525. KEGG R04756.
- H(+) + CO(2) + crotonoyl-CoA(4-) + FADH2 <=> 2 H(+) + glutaryl-CoA(5-) + FAD in the intracellular. Glutaryl-CoA:(acceptor) 2,3-oxidoreductase (decarboxylating) (EC 1.3.8.6, 1.3.99.7), encoded by KKY_357. KEGG R02487.
- diphosphate(3-) + AMP + palmitoyl-CoA <=> palmitate + CoA + ATP in the intracellular. Palmitate:CoA ligase (AMP-forming) (EC 6.2.1.12, 6.2.1.3), encoded by KKY_2527 or MetaCyc_GJXT_154_MONOMER or MetaCyc_GJXT_2522_MONOMER or MetaCyc_GJXT_2672_MONOMER. KEGG R01280.

Genes: KKY_2526, KKY_2525, KKY_3111, KKY_2680, MetaCyc_GJXT_151_MONOMER, MetaCyc_GJXT_153_MONOMER, MetaCyc_GJXT_2316_MONOMER, MetaCyc_GJXT_2675_MONOMER, KKY_2317, KKY_2324, KKY_2524, KKY_1743, KKY_3847, MetaCyc_GJXT_109_MONOMER, MetaCyc_GJXT_200_MONOMER, MetaCyc_GJXT_341_MONOMER, MetaCyc_GJXT_2674_MONOMER, MetaCyc_GJXT_3899_MONOMER, KKY_357, KKY_2530, KKY_26, KKY_3793, MetaCyc_GJXT_26_MONOMER, MetaCyc_GJXT_2525_MONOMER, MetaCyc_GJXT_2631_MONOMER, MetaCyc_GJXT_3829_MONOMER, KKY_2527, MetaCyc_GJXT_154_MONOMER, MetaCyc_GJXT_2522_MONOMER, MetaCyc_GJXT_2672_MONOMER